One subsystem of AGORA2 Streptococcus pneumoniae GA04175, a genome-scale metabolic model of Streptococcus pneumoniae GA04175, version 2.01: 7 reactions and 6 genes.

1. 5aizc decarboxylase, EC 4.1.1.21
   5-amino-1-(5-phospho-D-ribosyl)imidazole-4-carboxylate + H+ → 5-amino-1-(5-phospho-D-ribosyl)imidazole + CO2  (cytosol)
   Genes: (CN65_RS03655 and CN65_RS03660) or CN65_RS03660 or CN65_RS03655

2. Purine-Nucleoside Phosphorylase (Deoxyadenosine), EC 2.4.2.1
   2-deoxyadenosine + phosphate ⇌ 2-Deoxy-D-ribose 1-phosphate + Adenine  (cytosol)
   Genes: CN65_RS07215 or CN65_RS07235

3. Purine-Nucleoside Phosphorylase (Deoxyguanosine), EC 2.4.2.1, 2.4.2.4
   Deoxyguanosine + phosphate ⇌ 2-Deoxy-D-ribose 1-phosphate + Guanine  (cytosol)
   Genes: CN65_RS07235 or CN65_RS07215

4. Purine-Nucleoside Phosphorylase (Deoxyinosine), EC 2.4.2.1, 2.4.2.4
   Deoxyinosine + phosphate ⇌ 2-Deoxy-D-ribose 1-phosphate + Hypoxanthine  (cytosol)
   Genes: CN65_RS07235 or CN65_RS07215

5. Purine-Nucleoside Phosphorylase (Inosine), EC 2.4.2.1, 2.4.2.15
   Inosine + phosphate ⇌ Hypoxanthine + alpha-D-Ribose 1-phosphate  (cytosol)
   Genes: CN65_RS07235 or CN65_RS07215

6. Purine-Nucleoside Phosphorylase (Guanosine), EC 2.4.2.1, 2.4.2.15
   Guanosine + phosphate ⇌ Guanine + alpha-D-Ribose 1-phosphate  (cytosol)
   Genes: CN65_RS07235 or CN65_RS07215

7. xanthine phosphoribosyltransferase, EC 2.4.2.22, 2.4.2.8
   5-Phospho-alpha-D-ribose 1-diphosphate + Xanthine → Diphosphate + Xanthosine 5-phosphate  (cytosol)
   Genes: CN65_RS14325 or CN65_RS12100

Subsystem: Purine catabolism